One subsystem of Shewanella_sp__S8_bc8__testmultiplegenomes_RAST_fbamodel_SEED_model (TheMEMOLab/SalmonMicrobialGenomeAtlas_SMGA), a genome-scale metabolic model of Shewanella sp. S8: 4 reactions and 4 genes.
The model file names no subsystems; reactions are grouped by the subsystem or pathway that their identifiers have in BiGG, VMH, KEGG or MetaCyc, so a group may be only a fragment of its pathway.

- Sedoheptulose 1,7-bisphosphate <=> Glycerone-phosphate + D-Erythrose4-phosphate in the cytosol_0. Sedoheptulose 1,7-bisphosphate D-glyceraldehyde-3-phosphate-lyase (EC 4.1.2.-, 4.1.2.13), encoded by Shewanella_sp._S8_bc8__testmultiplegenomes.RAST.CDS.4449.
- Phosphate + D-fructose-6-phosphate <=> H2O + Acetylphosphate + D-Erythrose4-phosphate in the cytosol_0. D fructose 6 phosphate D erythrose 4 phosphate lyase adding phosphate acetyl phosphate forming (EC 4.1.2.22), encoded by Shewanella_sp._S8_bc8__testmultiplegenomes.RAST.CDS.4214.
- D-fructose-6-phosphate + Glyceraldehyde3-phosphate <=> D-Xylulose5-phosphate + D-Erythrose4-phosphate in the cytosol_0. D Fructose 6 phosphate D glyceraldehyde 3 phosphate glycolaldehyde transferase (EC 2.2.1.1), encoded by Shewanella_sp._S8_bc8__testmultiplegenomes.RAST.CDS.4453.
- ATP + D-Ribulose5-phosphate => ADP + H+ + D-Ribulose 1,5-bisphosphate in the cytosol_0. ATP:D-ribulose-5-phosphate 1-phosphotransferase (EC 2.7.1.19), encoded by Shewanella_sp._S8_bc8__testmultiplegenomes.RAST.CDS.4533.

Genes: Shewanella_sp._S8_bc8__testmultiplegenomes.RAST.CDS.4449, Shewanella_sp._S8_bc8__testmultiplegenomes.RAST.CDS.4214, Shewanella_sp._S8_bc8__testmultiplegenomes.RAST.CDS.4453, Shewanella_sp._S8_bc8__testmultiplegenomes.RAST.CDS.4533

Subsystem: Carbon fixation in photosynthetic organisms